SRR9220114.asm1 (Gibbons-Lab/2021_microbiome_course_data): Valine, leucine and isoleucine degradation
Organism: an organism or community that the file does not name
12 reactions and 17 genes.
The model file names no subsystems; reactions are grouped by the subsystem or pathway that their identifiers have in BiGG, VMH, KEGG or MetaCyc, so a group may be only a fragment of its pathway.

reaction | equation | compartment | EC | gene rule | PMID
MCCC: Methylcrotonoyl-CoA carboxylase | 3-Methylbut-2-enoyl-CoA + ATP + Bicarbonate => 3-Methylglutaconyl-CoA + ADP + H+ + Phosphate | cytosol | 6.4.1.4 | k141_152_19 | -
MGCH: Methylglutaconyl-CoA hydratase | 3-Methylglutaconyl-CoA + H2O <=> Hydroxymethylglutaryl CoA | cytosol | 4.2.1.18 | k141_145_5 or k141_150_78 | -
MCTC_1 | 3-Methylbut-2-enoyl-CoA + ATP + Bicarbonate => 3-Methylglutaconyl-CoA + ADP + Phosphate + H+ | cytosol | - | k141_78_61 | -
OIVD1r: 2-oxoisovalerate dehydrogenase (acylating; 4-methyl-2-oxopentaoate) | 4-Methyl-2-oxopentanoate + CoA + NAD+ <=> CO2 + Isovaleryl-CoA + NADH | cytosol | 1.2.1.25 | (k141_220_28 and k141_231_3) or (k141_231_3 and k141_303_22) or (k141_303_21 and k141_303_22) | -
OIVD2: 2-oxoisovalerate dehydrogenase (acylating; 3-methyl-2-oxobutanoate) | 3-Methyl-2-oxobutanoate + CoA + NAD+ => CO2 + Isobutyryl-CoA + NADH | cytosol | 1.2.1.25 | (k141_220_28 and k141_231_3) or (k141_231_3 and k141_303_22) or (k141_303_21 and k141_303_22) | -
FADE233: R02661 | FAD + Isobutyryl-CoA <=> 2-Methylprop-2-enoyl-CoA + FADH2 | cytosol | - | k141_293_1 | -
ECOAH12: 3-hydroxyacyl-CoA dehydratase (3-hydroxyisobutyryl-CoA) (mitochondria) | 2-Methylprop-2-enoyl-CoA + H2O => (S)-3-Hydroxyisobutyryl-CoA | cytosol | 4.2.1.17 | k141_145_5 or k141_150_78 or k141_342_75 | -
OIVD3: 2-oxoisovalerate dehydrogenase (acylating; 3-methyl-2-oxopentanoate) | (S)-3-Methyl-2-oxopentanoate + CoA + NAD+ => 2-Methylbutanoyl-CoA + CO2 + NADH | cytosol | 1.2.1.25 | (k141_220_28 and k141_231_3) or (k141_231_3 and k141_303_22) or (k141_303_21 and k141_303_22) | -
ACOADH1: 2-oxoisovalerate dehydrogenase (acylating; 3-methyl-2-oxopentanoate) | 2-Methylbutanoyl-CoA + FAD => Trans-2-Methylbut-2-enoyl-CoA + FADH2 | cytosol | 1.3.99.3 | k141_293_1 | -
ECOAH9ir: 2 Methylprop 2 enoyl CoA  2 Methylbut 2 enoyl CoA | Trans-2-Methylbut-2-enoyl-CoA + H2O => (S)-3-Hydroxy-2-methylbutyryl-CoA | cytosol | 4.2.1.17 | k141_145_5 or k141_150_78 or k141_23_6 or k141_342_75 | -
HACD9: 3 hydroxyacyl CoA dehydrogenase  2 Methylacetoacetyl CoA | (S)-3-Hydroxy-2-methylbutyryl-CoA + NAD+ <=> 2-Methyl-3-acetoacetyl-CoA + H+ + NADH | cytosol | 1.1.1.178, 1.1.1.35 | k141_103_1 or k141_284_51 or k141_78_91 | -
MACCOAT: 2-Methylacetyl-CoA thiolase | 2-Methyl-3-acetoacetyl-CoA + CoA => Acetyl-CoA + Propanoyl-CoA | cytosol | 2.3.1.16, 2.3.1.9 | k141_150_158 or k141_150_34 or k141_78_90 | -